One subsystem of Model Exported from COBRA Toolbox (hongzhonglu/yeast_GEM_multi_omics_analysis), a genome-scale metabolic model of Saccharomyces cerevisiae S288C: 28 reactions and 11 genes.

- acetyl-CoA + ACP1 <-> acetyl-ACP + CoA in the cytoplasm. acetyl-CoA ACP transacylase, encoded by ACP1.
- acetyl-CoA + ATP + bicarbonate -> ADP + H+ + malonyl-CoA + phosphate in the cytoplasm. acetyl-CoA carboxylase, reaction, encoded by BPL1 and ACC1.
- acetyl-CoA + 21 H+ + 7 malonyl-CoA + 14 NADPH -> 7 CO2 + 7 CoA + 7 H2O + 14 NADP(+) + palmitoyl-CoA in the cytoplasm. fatty-acyl-CoA synthase (n-C16:0CoA), encoded by FAS1 and FAS2.
- acetyl-CoA + 24 H+ + 8 malonyl-CoA + 16 NADPH -> 8 CO2 + 8 CoA + 8 H2O + 16 NADP(+) + stearoyl-CoA in the cytoplasm. fatty-acyl-CoA synthase (n-C18:0CoA), encoded by FAS1 and FAS2.
- malonyl-CoA + ACP1 <-> carboxyacetyl-ACP + CoA in the cytoplasm. malonyl-CoA-ACP transacylase, encoded by ACP1 and MCT1.
- CoA + ATP + laurate <-> lauroyl-CoA + AMP + diphosphate in the cytoplasm. fatty-acid--CoA ligase (dodecanoate), ER membrane, encoded by FAA1.
- CoA + ATP + myristate <-> myristoyl-CoA + AMP + diphosphate in the cytoplasm. fatty-acid--CoA ligase (tetradecanoate), ER membrane, encoded by FAA4 or FAA1.
- CoA + ATP + palmitate <-> palmitoyl-CoA + AMP + diphosphate in the cytoplasm. fatty-acid--CoA ligase (hexadecanoate), ER membrane, encoded by FAA4 or FAA1.
- CoA + ATP + palmitoleate <-> palmitoleoyl-CoA(4-) + AMP + diphosphate in the cytoplasm. fatty-acid--CoA ligase (hexadecenoate), ER membrane, encoded by FAA4 or FAA1.
- CoA + ATP + stearate <-> stearoyl-CoA + AMP + diphosphate in the cytoplasm. fatty-acid--CoA ligase (octadecanoate), ER membrane, encoded by FAA4 or FAA1.
- CoA + ATP + oleate <-> oleoyl-CoA + AMP + diphosphate in the cytoplasm. fatty-acid--CoA ligase (octadecenoate), ER membrane, encoded by FAA4 or FAA1.
- CoA + ATP + laurate <-> diphosphate + AMP + lauroyl-CoA in the cytoplasm. fatty-acid--CoA ligase (dodecanoate), lipid particle, encoded by FAA1.
- CoA + ATP + myristate <-> diphosphate + AMP + myristoyl-CoA in the cytoplasm. fatty-acid--CoA ligase (tetradecanoate), lipid particle, encoded by FAA4 or FAA1.
- CoA + ATP + palmitate <-> diphosphate + AMP + palmitoyl-CoA in the cytoplasm. fatty-acid--CoA ligase (hexadecanoate), lipid particle, encoded by FAA4 or FAA1.
- CoA + ATP + palmitoleate <-> diphosphate + AMP + palmitoleoyl-CoA(4-) in the cytoplasm. fatty-acid--CoA ligase (hexadecenoate), lipid particle, encoded by FAA4 or FAA1.
- CoA + ATP + stearate <-> diphosphate + AMP + stearoyl-CoA in the cytoplasm. fatty-acid--CoA ligase (octadecanoate), lipid particle, encoded by FAA4 or FAA1.
- CoA + ATP + oleate <-> diphosphate + AMP + oleoyl-CoA in the cytoplasm. fatty-acid--CoA ligase (octadecenoate), lipid particle, encoded by FAA4 or FAA1.
- ATP + CoA + arachidate <-> AMP + diphosphate + icosanoyl-CoA in the cytoplasm. fatty-acid--CoA ligase (arachidate), cell envelope, encoded by FAA3.
- ATP + CoA + behenate <-> AMP + diphosphate + docosanoyl-CoA in the cytoplasm. fatty-acid--CoA ligase (behenate), cell envelope, encoded by FAA3.
- ATP + CoA + lignoceric acid <-> AMP + diphosphate + tetracosanoyl-CoA in the cytoplasm. fatty-acid--CoA ligase (lignoceric acid), cell envelope, encoded by FAA3.
- ATP + CoA + cerotic acid <-> AMP + diphosphate + hexacosanoyl-CoA in the cytoplasm. fatty-acid--CoA ligase (cerotic acid), cell envelope, encoded by FAA3.
- CoA + ATP + behenate <-> docosanoyl-CoA + AMP + diphosphate in the cytoplasm. fatty-acid--CoA ligase (behenate), ER membrane, encoded by FAT1.
- CoA + ATP + lignoceric acid <-> tetracosanoyl-CoA + AMP + diphosphate in the cytoplasm. fatty-acid--CoA ligase (lignoceric acid), ER membrane, encoded by FAT1.
- CoA + ATP + cerotic acid <-> hexacosanoyl-CoA + AMP + diphosphate in the cytoplasm. fatty-acid--CoA ligase (cerotic acid), ER membrane, encoded by FAT1.
- CoA + ATP + behenate <-> diphosphate + AMP + docosanoyl-CoA in the cytoplasm. fatty-acid--CoA ligase (behenate), lipid particle, encoded by FAT1.
- CoA + ATP + lignoceric acid <-> diphosphate + AMP + tetracosanoyl-CoA in the cytoplasm. fatty-acid--CoA ligase (lignoceric acid), lipid particle, encoded by FAT1.
- CoA + ATP + cerotic acid <-> diphosphate + AMP + hexacosanoyl-CoA in the cytoplasm. fatty-acid--CoA ligase (cerotic acid), lipid particle, encoded by FAT1.
- ATP + CoA + (9Z,12Z)-octadecadienoate -> AMP + diphosphate + trans-2,cis-9-octadecadienoyl-CoA in the cytoplasm. long-chain-fatty-acid---CoA ligase, encoded by FAA1 or FAA2 or FAA4 or FAA3. metabolites observed in metabolomics data (PR #156)

Genes: ACP1, BPL1, ACC1, MCT1, FAS1, FAS2, FAA1, FAA4, FAA3, FAT1, FAA2

Subsystem: Fatty acid biosynthesis